Frigoribacterium sp. Leaf164 (dtriadis/ModelSEEDpy), a genome-scale metabolic model of Frigoribacterium sp. Leaf164: subsystems with one or two reactions
The model file names no subsystems; reactions are grouped by the subsystem or pathway that their identifiers have in BiGG, VMH, KEGG or MetaCyc, so a group may be only a fragment of its pathway.

Biosynthesis of siderophore group nonribosomal peptides
- H2O + Isochorismate => Pyruvate + 2,3-Dihydroxy-2,3-dihydrobenzoate in the cytosol. Isochorismate pyruvate-hydrolase (EC 3.3.2.1), encoded by ASF82_RS01290.

(aminomethyl)phosphonate degradation
- H2O + PPi => 2 Phosphate + H+ in the cytosol. diphosphate phosphohydrolase (EC 3.6.1.1), encoded by ASF82_RS13415.

sporopollenin precursors biosynthesis
- H2O + Lauroyl-CoA => CoA + H+ + ddca in the cytosol. lauroyl-CoA hydrolase (EC 3.1.2.2), encoded by ASF82_RS09075.

poly(ribitol phosphate) wall teichoic acid biosynthesis I (B. subtilis)
- UDP-N-acetyl-D-mannosamine + Undecaprenyl diphospho N-acetyl-glucosamine <=> UDP + N-Acetyl-beta-D-mannosaminyl-1,4-N-acetyl-D- glucosaminyldiphosphoundecaprenol in the cytosol. UDP-N-acetyl-D-mannosamine:N-acetyl-beta-D-glucosaminyldiphosphoundecaprenol beta-1,4-N-acetylmannosaminyltransferase (EC 2.4.1.187), encoded by ASF82_RS10805.

Cyanoamino acid metabolism
- L-Glutamate + L-3-Cyanoalanine <=> H2O + gamma-Glutamyl-beta-cyanoalanine in the cytosol. (5-Glutamyl)-peptide:amino-acid 5-glutamyltransferase (EC 2.3.2.2), encoded by ASF82_RS09810.

ketogluconate metabolism
- NADP + 2-Dehydro-D-gluconate <=> NADPH + H+ + 2,5-diketo-D-gluconate in the cytosol. 2-dehydro-D-gluconate:NADP+ 2-oxidoreductase (EC 1.1.1.274), encoded by ASF82_RS08325.

L-lysine biosynthesis I
- Pyruvate + L-Aspartate4-semialdehyde => 2 H2O + H+ + Dihydrodipicolinate in the cytosol. L-Aspartate-4-semialdehyde hydro-lyase (adding pyruvate and cyclizing) (EC 4.2.1.52), encoded by ASF82_RS08220.

glycerol degradation I
- Glycerol [cytosol] <=> Glycerol [extracellular]. glycerol transport in/out via diffusion reversible, encoded by ASF82_RS06725.

Aminobenzoate degradation
- H2O + Benzamide => NH3 + Benzoate in the cytosol. Acylamide aminohydrolase (EC 3.5.1.4), encoded by ASF82_RS10705.
- H2O + 4-Nitrophenyl phosphate => Phosphate + PNP in the cytosol. 4-Nitrophenyl phosphate phosphohydrolase (EC 3.1.3.1, 3.1.3.2, 3.1.3.41), encoded by ASF82_RS00895 or ASF82_RS01100 or ASF82_RS07610.

1,3-propanediol biosynthesis (engineered)
- D-Glucose [extracellular] + H+ [extracellular] => D-Glucose [cytosol] + H+ [cytosol]. D-glucose transport in via proton symport, encoded by ASF82_RS03915.

Carbon fixation pathways in prokaryotes
- NADPH + Acrylyl-CoA <=> NADP + Propionyl-CoA in the cytosol. propanoyl-CoA:NADP+ 2-oxidoreductase (EC 1.3.1.-, 1.3.1.84), encoded by ASF82_RS13500.
- FAD + Succinate + H+ => Fumarate + FADH2 in the cytosol. Succinate:(acceptor) oxidoreductase (EC 1.3.99.1), encoded by ASF82_RS03125 and ASF82_RS03130.

Lipoic acid metabolism
- ATP + Lipoate => PPi + Lipoyl-AMP in the cytosol. ATP:lipoate adenylyltransferase (EC 2.7.7.63), encoded by ASF82_RS00580.
- ATP + (R)-Lipoic acid => PPi + Lipoyl-AMP in the cytosol. ATP:lipoate adenylyltransferase (EC 2.7.7.63), encoded by ASF82_RS00580.

Sulfur metabolism
- HCN + H2S2O3 <=> H+ + Sulfite + Thiocyanate in the cytosol. thiosulfate:cyanide sulfurtranserase (EC 2.8.1.1), encoded by ASF82_RS05815 or ASF82_RS10335 or ASF82_RS10560.
- 3-phosphoadenylylsulfate + trdrd => Adenosine 3-5-bisphosphate + H+ + Sulfite + trdox in the cytosol. adenosine 3',5'-bisphosphate,sulfite:oxidized-thioredoxin oxidoreductase (3'-phosphoadenosine-5'-phosphosulfate -forming) (EC 1.8.4.8), encoded by ASF82_RS13860.

superoxide radicals degradation
- O2 + H2O2 => 2 H+ + 2 O2- in the cytosol. Superoxide:superoxide oxidoreductase (EC 1.15.1.1), encoded by ASF82_RS14225.

TCA cycle VII (acetate-producers)
- L-Malate + Ubiquinone-8 => Oxaloacetate + Ubiquinol-8 in the cytosol. FAD-dependent malate dehydrogenase (EC 1.1.5.4, 1.1.99.16), encoded by ASF82_RS02930.

Nitrogen metabolism
- H+ + H2CO3 <=> H2O + CO2 in the cytosol. carbonate hydro-lyase (carbon-dioxide-forming) (EC 4.2.1.1), encoded by ASF82_RS07740 and ASF82_RS10000.
- 2 H+ + Carbamate => CO2 + NH3 in the cytosol. carbamate hydro-lyase (EC 3.5.1.110, 4.2.1.104), no gene assigned.

Taurine and hypotaurine metabolism
- Phosphate + Acetyl-CoA <=> CoA + Acetylphosphate in the cytosol. acetyl-CoA:phosphate acetyltransferase (EC 2.3.1.8), encoded by ASF82_RS02880.

glycerol degradation V
- Phosphoenolpyruvate + Glycerone <=> Pyruvate + Glycerone-phosphate in the cytosol. Phosphoenolpyruvate:glycerone phosphotransferase (EC 2.7.1.121), encoded by ASF82_RS06720 and ASF82_RS06710 and ASF82_RS06710 and ASF82_RS06250 and ASF82_RS06715.

heterolactic fermentation
- NAD + 6-Phospho-D-gluconate => NADH + CO2 + D-Ribulose5-phosphate in the cytosol. rxn11040 (EC 1.1.1.343, 1.1.1.44), encoded by ASF82_RS10145 or ASF82_RS13795.

Tyrosine metabolism
- H+ + Fumarate + Acetoacetate <=> H2O + Fumarylacetoacetate in the cytosol. 4-fumarylacetoacetate fumarylhydrolase (EC 3.7.1.2), encoded by ASF82_RS07995.

D-Alanine metabolism
- L-Alanine <=> D-Alanine in the cytosol. alanine racemase (EC 5.1.1.1), encoded by ASF82_RS12040 or ASF82_RS12045.
- ATP + 2 D-Alanine => ADP + Phosphate + H+ + Ala-Ala in the cytosol. D-AlanineD-Alanine ligase (ADP-forming) (EC 6.3.2.4), encoded by ASF82_RS03735 or ASF82_RS13850.

Butanoate metabolism
- ATP + CoA + Acetoacetate => PPi + AMP + H+ + Acetoacetyl-CoA in the cytosol. Acetoacetate:CoA ligase (AMP-forming) (EC 6.2.1.16), encoded by ASF82_RS04155 or ASF82_RS06950 or ASF82_RS09265 or ASF82_RS09285 or ASF82_RS10365.

aerobic respiration I (cytochrome c)
- NADH + H+ + Ubiquinone-8 => NAD + Ubiquinol-8 in the cytosol. dihydronicotinamide adenine dinucleotide-coenzyme Q reductase (EC 1.6.5.2, 1.6.5.3, 1.6.5.9), encoded by ASF82_RS06560 or ASF82_RS10085 or ASF82_RS12900 or ASF82_RS14290 or ASF82_RS13575.
- Succinate + Ubiquinone-8 => Fumarate + Ubiquinol-8 in the cytosol. fumarate reductase complex (i.e. FRD, involved in anaerobic respiration, repressed in aerobic respiration) (EC 1.3.5.1, 1.3.99.1), encoded by ASF82_RS03125 and ASF82_RS03130 and ASF82_RS03120 and ASF82_RS03115.

Biosynthesis of unsaturated fatty acids
- H2O + strcoa => CoA + H+ + ocdca in the cytosol. Stearoyl-CoA hydrolase (EC 3.1.2.2), encoded by ASF82_RS09075.

ophiobolin F biosynthesis
- Isopentenyldiphosphate + Geranylgeranyl diphosphate => PPi + H+ + pendp in the cytosol. geranylgeranyl-diphosphate:isopentenyl-diphosphate transtransferase (EC 2.5.1.81), encoded by ASF82_RS02545.

enterobacterial common antigen biosynthesis
- UDP-N-acetylglucosamine + Undecaprenylphosphate <=> UMP + Undecaprenyl diphospho N-acetyl-glucosamine in the cytosol. UDP-N-acetyl-D-glucosamine:undecaprenyl-phosphate N-acetyl-D-glucosamine phosphotransferase (EC 2.7.8.33), encoded by ASF82_RS04565.

Thiamine metabolism
- Pyruvate + H+ + Glyceraldehyde3-phosphate => CO2 + 1-deoxy-D-xylulose5-phosphate in the cytosol. 1-Deoxy-D-xylulose-5-phosphate pyruvate-lyase (carboxylating) (EC 2.2.1.7), encoded by ASF82_RS05775.
- ATP + H+ + Thiamine phosphate => ADP + TPP in the cytosol. ATP:thiamin-phosphate phosphotransferase (EC 2.7.4.16), encoded by ASF82_RS03745.

pyruvate to cytochrome bo oxidase electron transfer
- H2O + Pyruvate + Ubiquinone-8 => CO2 + Acetate + Ubiquinol-8 in the cytosol. pyruvic (cytochrome b1) dehydrogenase (EC 1.2.2.2, 1.2.5.1), encoded by ASF82_RS08430.

long-chain fatty acid activation
- ATP + CoA + ocdca => PPi + AMP + H+ + strcoa in the cytosol. acyl-coenzyme A ligase (EC 6.2.1.3), encoded by ASF82_RS04155 or ASF82_RS06950 or ASF82_RS09265 or ASF82_RS09285 or ASF82_RS10365.
- ATP + CoA + Myristic acid => PPi + AMP + H+ + Myristoyl-CoA in the cytosol. acyl-coenzyme A ligase (EC 6.2.1.3), encoded by ASF82_RS04155 or ASF82_RS06950 or ASF82_RS09265 or ASF82_RS09285 or ASF82_RS10365.

Caprolactam degradation
- H2O + 2-Oxepanone <=> H+ + 6-Hydroxyhexanoate in the cytosol. epsilon-Caprolactone lactonohydrolase (EC 3.1.1.-, 3.1.1.17), encoded by ASF82_RS08485.

Styrene degradation
- H2O + Acrylamide => NH3 + Acrylate in the cytosol. AMID5 (EC 3.5.1.4), encoded by ASF82_RS10705.

trehalose biosynthesis I
- UDP-glucose + D-glucose-6-phosphate <=> UDP + Trehalose 6-phosphate in the cytosol. UDPglucose:D-glucose-6-phosphate 1-alpha-D-glucosyltransferase (EC 2.4.1.15), encoded by ASF82_RS03600.

Flavonoid biosynthesis
- 3 H+ + 3 Malonyl-CoA + 4-Coumaroyl-CoA => 4 CoA + 3 CO2 + Isosalipurpol in the cytosol. Malonyl-CoA:4-Coumaroyl-CoA malonyltransferase(cyclizing) (EC 2.3.1.74), encoded by ASF82_RS15455.

superpathway of histidine, purine, and pyrimidine biosynthesis
- S-Dihydroorotate + Ubiquinone-8 => Orotate + Ubiquinol-8 in the cytosol. (S)-dihydroorotate:quinone oxidoreductase (EC 1.3.3.1, 1.3.5.2), encoded by ASF82_RS06790.

9-decynoate biosynthesis
- ATP + Decanoate + ACP => PPi + AMP + H+ + Decanoyl-ACP in the cytosol. acyl-[acyl-carrier-protein] synthetase  (n-C10:0) (EC 6.2.1.20), encoded by ASF82_RS05285.

sedoheptulose bisphosphate bypass
- ATP + Sedoheptulose7-phosphate => ADP + H+ + Sedoheptulose 1,7-bisphosphate in the cytosol. ATP:Sedoheptulose 7-phosphate 1-phosphotransferase (EC 2.7.1.11), encoded by ASF82_RS13495.

pentose phosphate pathway (oxidative branch) I
- NADP + D-glucose-6-phosphate => NADPH + H+ + 6-phospho-D-glucono-1-5-lactone in the cytosol. D-glucose-6-phosphate:NADP+ 1-oxidoreductase (EC 1.1.1.363, 1.1.1.49), encoded by ASF82_RS04905 or ASF82_RS06335 or ASF82_RS12775.

cytidylyl molybdenum cofactor biosynthesis
- CTP + Mo-molybdopterin <=> PPi + MCD in the cytosol. molybdenum cofactor cytidylyltransferase (EC 2.7.7.76), encoded by ASF82_RS10660.

pyruvate fermentation to acetate and lactate I
- NAD + CoA + Pyruvate <=> NADH + CO2 + Acetyl-CoA in the cytosol. pyruvate:NAD+ 2-oxidoreductase (CoA-acetylating) (EC 1.2.1.-, 1.2.1.M10, 1.2.4.1), encoded by ASF82_RS05685 and ASF82_RS05305 and ASF82_RS05680.

S-methyl-5'-thioadenosine degradation III
- H2O + H+ + 5-Methylthioadenosine <=> NH3 + 5'-Deoxy-5'-methylthioinosine in the cytosol. S-methyl-5'-thioadenosine amidohydrolase (EC 3.5.4.31), encoded by ASF82_RS07340 or ASF82_RS07340.

ATP biosynthesis
- ADP [cytosol] + Phosphate [cytosol] + 4 H+ [extracellular] <=> H2O [cytosol] + ATP [cytosol] + 3 H+ [cytosol]. F(1)-ATPase (EC 3.6.3.14, 7.1.2.2), encoded by ASF82_RS04590 and ASF82_RS04575 and ASF82_RS04605 and ASF82_RS04580 and ASF82_RS04610 and ASF82_RS04585 and ASF82_RS04600 and ASF82_RS04595.

superpathway of fucose and rhamnose degradation
- alpha-L-Rhamnose <=> beta-L-Rhamnose in the cytosol. RXN0-5306 (EC 5.1.3.-, 5.1.3.32), encoded by ASF82_RS05490.

methylerythritol phosphate pathway I
- H2O + 1-Hydroxy-2-methyl-2-butenyl 4-diphosphate + Oxidized-flavodoxins <=> 2 H+ + 2-C-methyl-D-erythritol2-4-cyclodiphosphate + Reduced-flavodoxins in the cytosol. [c0] (EC 1.17.7.3), encoded by ASF82_RS04700.

thioredoxin pathway
- NADP + Red-Thioredoxin <=> NADPH + H+ + Ox-Thioredoxin in the cytosol. NADPH-thioredoxin reductase (EC 1.8.1.9), encoded by ASF82_RS00010 or ASF82_RS07145 or ASF82_RS13865.

pyoverdine I biosynthesis
- NADPH + O2 + Ornithine => H2O + NADP + (2S)-2-azaniumyl-5-(hydroxyamino)pentanoate in the cytosol. [c0] (EC 1.14.13.195), encoded by ASF82_RS01735.

aminopropanol phosphate biosynthesis II
- H+ + L-2-Amino-acetoacetate => CO2 + Aminoacetone in the cytosol. L-2-amino-3-oxobutanoate decarboxylation (spontaneous), no gene assigned.

L-lysine degradation VII
- H2O2 + 2-Oxo-6-aminocaproate => H2O + CO2 + 5-Aminopentanoate in the cytosol. RXN-8243, no gene assigned.

rubber biosynthesis
- Isopentenyldiphosphate + Farnesyldiphosphate => trans,trans,cis-Geranylgeranyl diphosphate + PPi + H+ in the cytosol. Farnesyl diphosphate:Isopentenyl diphosphate farnesyl cistransferase (EC 2.5.1.-), no gene assigned.

beta-Alanine metabolism
- L-Aspartate + H+ => beta-Alanine + CO2 in the cytosol. L-aspartate 1-carboxy-lyase (beta-alanine-forming) (EC 4.1.1.11, 4.1.1.15), no gene assigned.
- ATP + beta-Alanine + Pantoate => PPi + AMP + 2 H+ + PAN in the cytosol. (R)-Pantoate:beta-alanine ligase (AMP-forming) (EC 6.3.2.1), no gene assigned.